Metabolic pathways - Semicossyphus pulcher (California sheephead) (part 12 of 12)
KEGG pathway spul01100
Organism: Semicossyphus pulcher (California sheephead) (Eukaryotes > Animals > Fishes > other Teleostei)
Genes are placed on KEGG's reference pathway by orthology. The organism may not use every step.

[Further reactions]
  trans-3-Chloroallyl aldehyde <=> trans-3-Chloro-2-propene-1-ol. trans-3-Chloro-2-propene-1-ol + NAD+ <=> trans-3-Chloroallyl aldehyde + NADH + H+ (R05233, EC 1.1.1.1). Catalysed by S-(hydroxymethyl)glutathione dehydrogenase / alcohol dehydrogenase: 138597891, 138597997.
  cis-3-Chloroacrylic acid <=> cis-3-Chloroallyl aldehyde. cis-3-Chloroallyl aldehyde + H2O <=> cis-3-Chloroacrylic acid + 2 H+ (R05238, EC 1.2.1.3). Catalysed by aldehyde dehydrogenase (NAD+): 138583794, aldh3a2b, aldh16a1, 138604588, 138604592.
  cis-3-Chloroallyl aldehyde <=> cis-3-Chloro-2-propene-1-ol. cis-3-Chloro-2-propene-1-ol + NAD+ <=> cis-3-Chloroallyl aldehyde + NADH + H+ (R05234, EC 1.1.1.1). Catalysed by S-(hydroxymethyl)glutathione dehydrogenase / alcohol dehydrogenase: 138597891, 138597997.
  Chloroacetic acid <=> Chloroacetaldehyde. Chloroacetaldehyde + NAD+ + H2O <=> Chloroacetic acid + NADH + H+ (R05286, EC 1.2.1.3). Catalysed by aldehyde dehydrogenase (NAD+): 138583794, aldh3a2b, aldh16a1, 138604588, 138604592.
  Reduced riboflavin <=> Riboflavin. Reduced riboflavin + NADP+ <=> Riboflavin + NADPH + H+ (R05707, EC 1.5.1.30). Catalysed by biliverdin reductase / flavin reductase: blvrb.
  1-Phosphatidyl-1D-myo-inositol 3,5-bisphosphate <=> 1-Phosphatidyl-1D-myo-inositol 3-phosphate. ATP + 1-Phosphatidyl-1D-myo-inositol 3-phosphate <=> ADP + 1-Phosphatidyl-1D-myo-inositol 3,5-bisphosphate (R05802, EC 2.7.1.150). Catalysed by 1-phosphatidylinositol-3-phosphate 5-kinase: pikfyve (138592246).
  GD1a <=> GM1b. CMP-N-acetylneuraminate + GM1b <=> CMP + GD1a (R05959, EC 2.4.3.7). Catalysed by N-acetylgalactosaminide alpha-2,6-sialyltransferase (sialyltransferase 7C): st6galnac3; N-acetylgalactosaminide alpha-2,6-sialyltransferase (sialyltransferase 7D): st6galnac4; N-acetylgalactosaminide alpha-2,6-sialyltransferase (sialyltransferase 7E): st6galnac5b (138607160), st6galnac5a (138611891).
  Forssman antigen <=> Globoside. UDP-N-acetyl-D-galactosamine + Globoside <=> UDP + Forssman antigen (R05965, EC 2.4.1.88). Catalysed by globoside alpha-N-acetylgalactosaminyltransferase: 138604272.
  L-Allothreonine <=> Glycine. L-Allothreonine <=> Glycine + Acetaldehyde (R06171, EC 4.1.2.48). Catalysed by threonine aldolase: tha1.
  20-HETE <=> Arachidonate. Arachidonate + [Reduced NADPH---hemoprotein reductase] + Oxygen <=> 20-HETE + [Oxidized NADPH---hemoprotein reductase] + H2O (R07041, EC 1.14.14.80). Catalysed by long-chain fatty acid omega-monooxygenase: cyp2u1 (138595110).
  11H-14,15-EETA <=> 15(S)-HPETE. 15(S)-HPETE <=> 11H-14,15-EETA (R07043, EC 1.14.14.1). Catalysed by cytochrome P450 family 2 subfamily J: 138606967.
  15(S)-HPETE <=> (15S)-15-Hydroxy-5,8,11-cis-13-trans-eicosatetraenoate. 2 Glutathione + 15(S)-HPETE <=> Glutathione disulfide + (15S)-15-Hydroxy-5,8,11-cis-13-trans-eicosatetraenoate + H2O (R07035, EC 1.11.1.12). Catalysed by phospholipid-hydroperoxide glutathione peroxidase: gpx4a, 138611338.
  15(S)-HPETE <=> 15H-11,12-EETA (R07042, EC 1.14.14.1). Catalysed by cytochrome P450 family 2 subfamily J: 138606967.
  15H-11,12-EETA <=> 11,12,15-THETA. 15H-11,12-EETA + H2O <=> 11,12,15-THETA (R07044, EC 1.14.14.1). Catalysed by cytochrome P450 family 2 subfamily J: 138606967.
  11H-14,15-EETA <=> 11,14,15-THETA. 11H-14,15-EETA + H2O <=> 11,14,15-THETA (R07045, EC 1.14.14.1). Catalysed by cytochrome P450 family 2 subfamily J: 138606967.
  19(S)-HETE <=> Arachidonate. Arachidonate + [Reduced NADPH---hemoprotein reductase] + Oxygen <=> 19(S)-HETE + [Oxidized NADPH---hemoprotein reductase] + H2O (R07046, EC 1.14.14.1, 1.14.14.80). Catalysed by cytochrome P450 family 2 subfamily J: 138606967; long-chain fatty acid omega-monooxygenase: cyp2u1.
  9(10)-EpOME <=> Linoleate. Linoleate + Oxygen + NADPH + H+ <=> 9(10)-EpOME + NADP+ + H2O (R07055, EC 1.14.14.1). Catalysed by cytochrome P450 family 2 subfamily J: 138606967.
  12(13)-EpOME <=> Linoleate. Linoleate + Oxygen + NADPH + H+ <=> 12(13)-EpOME + NADP+ + H2O (R07056, EC 1.14.14.1). Catalysed by cytochrome P450 family 2 subfamily J: 138606967.
  1-(1-Alkenyl)-sn-glycero-3-phosphoethanolamine <=> O-1-Alk-1-enyl-2-acyl-sn-glycero-3-phosphoethanolamine. O-1-Alk-1-enyl-2-acyl-sn-glycero-3-phosphoethanolamine + H2O <=> 1-(1-Alkenyl)-sn-glycero-3-phosphoethanolamine + Carboxylate (R07379, EC 3.1.1.4). Catalysed by secretory phospholipase A2: pla2g3, 138610509; cytosolic phospholipase A2: 138602742, 138602944, 138603089; calcium-independent phospholipase A2: pla2g6; HRAS-like suppressor 3: 138591623, 138598147, plaat1l.
  1-(1-Alkenyl)-sn-glycero-3-phosphoethanolamine <=> 1-(1-Alkenyl)-sn-glycerol. 1-(1-Alkenyl)-sn-glycero-3-phosphoethanolamine + H2O <=> 1-(1-Alkenyl)-sn-glycerol + Ethanolamine phosphate (R07380, EC 3.1.4.-). Catalysed by ectonucleotide pyrophosphatase/phosphodiesterase family member 6: enpp6 (138598644).
  1-(1-Alkenyl)-sn-glycero-3-phosphoethanolamine <=> 1-(1-Alkenyl)-sn-glycero-3-phosphate. 1-(1-Alkenyl)-sn-glycero-3-phosphoethanolamine + H2O <=> 1-(1-Alkenyl)-sn-glycero-3-phosphate + Ethanolamine (R07388, EC 3.1.4.39). Catalysed by ectonucleotide pyrophosphatase/phosphodiesterase family member 2: enpp2 (138583849), enpp2l (138608391); lysophospholipase D: gdpd1 (138596957), gdpd3a (138603155).
  9-cis-Retinol <=> 9-cis-Retinal. 9-cis-Retinol + NAD+ <=> 9-cis-Retinal + NADH + H+ (R08382, EC 1.1.1.315). Catalysed by 11-cis-retinol dehydrogenase / 3alpha-hydroxysteroid dehydrogenase: rdh5.
  9-cis-Retinal <=> 9-cis-Retinoic acid. 9-cis-Retinal + Oxygen + H2O <=> 9-cis-Retinoic acid + Hydrogen peroxide (R08384, EC 1.2.3.1). Catalysed by aldehyde oxidase: aox6.
  9-cis-Retinal <=> 9-cis-Retinoic acid. 9-cis-Retinal + NAD+ + H2O <=> 9-cis-Retinoic acid + NADH + H+ (R08385, EC 1.2.1.36). Catalysed by retinal dehydrogenase: aldh1a2, aldh1a3, 138609829.
  9-cis-Retinol <=> 9-cis-Retinal. 9-cis-Retinol + NADP+ <=> 9-cis-Retinal + NADPH + H+ (R08383, EC 1.1.1.-). Catalysed by dehydrogenase/reductase SDR family member 4: dhrs4.
  Allopregnanolone <=> 5alpha-Pregnane-3alpha,17alpha-diol-20-one. Allopregnanolone + [Reduced NADPH---hemoprotein reductase] + Oxygen <=> 5alpha-Pregnane-3alpha,17alpha-diol-20-one + [Oxidized NADPH---hemoprotein reductase] + H2O (R13213, EC 1.14.14.19). Catalysed by steroid 17alpha-monooxygenase / 17alpha-hydroxyprogesterone deacetylase: cyp17a1, cyp17a2.
  N-Acetyl-D-galactosamine <=> N-Acetyl-alpha-D-galactosamine 1-phosphate. N-Acetyl-D-galactosamine + ATP <=> N-Acetyl-alpha-D-galactosamine 1-phosphate + ADP (R08967, EC 2.7.1.157). Catalysed by N-acetylgalactosamine kinase: galk2 (138613584).
  Links Long-chain acyl-CoA and CoA. Long-chain acyl-CoA + H2O <=> Long-chain fatty acid + CoA (R09450, EC 3.1.2.2). Catalysed by acyl-coenzyme A thioesterase THEM4: them4 (138584643); acyl-coenzyme A thioesterase 7: acot7; acyl-coenzyme A thioesterase MBLAC2: mblac2 (138610799).
  Prostaglandin F2alpha <=> Prostaglandin H2. Thioredoxin + Prostaglandin H2 <=> Thioredoxin disulfide + Prostaglandin F2alpha (R09506, EC 1.11.1.20). Catalysed by prostamide/prostaglandin F2alpha synthase: prxl2b (138605943).
  FADH2 <=> FAD. FAD + NADPH + H+ <=> FADH2 + NADP+ (R09520, EC 1.5.1.30). Catalysed by biliverdin reductase / flavin reductase: blvrb.
  Phosphatidylinositol-3,4,5-trisphosphate <=> 1-Phosphatidyl-1D-myo-inositol 3,4-bisphosphate. Phosphatidylinositol-3,4,5-trisphosphate + H2O <=> 1-Phosphatidyl-1D-myo-inositol 3,4-bisphosphate + Orthophosphate (R09827, EC 3.1.3.36, 3.1.3.86). Catalysed by inositol polyphosphate 5-phosphatase INPP5B/F: inpp5b, ocrl; phosphatidylinositol-3,4,5-trisphosphate 5-phosphatase 1: inpp5d (138607345); phosphatidylinositol-3,4,5-trisphosphate 5-phosphatase 2: inppl1a (138597007), inppl1b (138598248); inositol polyphosphate 5-phosphatase INPP5E: inpp5e; synaptojanin: synj1.
  Leukotriene C4 <=> Leukotriene D4. Leukotriene C4 + H2O <=> Leukotriene D4 + L-Glutamate (R09875, EC 3.4.19.14). Catalysed by gamma-glutamyltranspeptidase / glutathione hydrolase / leukotriene-C4 hydrolase: ggt5b, ggt1b, ggt1a, ggt5a.
  2,3-Epoxymenaquinone <=> Menaquinol. 2,3-Epoxymenaquinone + Gla protein + H2O <=> Menaquinol + Gla protein precursor + CO2 + Oxygen (R09991, EC 4.1.1.90). Catalysed by vitamin K-dependent gamma-carboxylase: ggcx.
  2,3-Epoxymenaquinone <=> Menaquinone. 2,3-Epoxymenaquinone + Dithiothreitol <=> Menaquinone + Oxidized dithiothreitol + H2O (R09992, EC 1.17.4.4). Catalysed by vitamin-K-epoxide reductase (warfarin-sensitive): vkorc1, vkorc1l1.
  Linamarin <=> Acetone cyanohydrin. Linamarin + H2O <=> Acetone cyanohydrin + beta-D-Glucose (R10040, EC 3.2.1.21). Catalysed by beta-glucosidase: gba3.
  N-Acetylaspartylglutamate <=> N-Acetyl-L-aspartate. ATP + N-Acetyl-L-aspartate + L-Glutamate <=> ADP + Orthophosphate + N-Acetylaspartylglutamate (R10678, EC 6.3.2.41). Catalysed by beta-citrylglutamate/N-acetylaspartylglutamate synthase: rimkla.
  Very-long-chain (3R)-3-hydroxyacyl-CoA <=> Very-long-chain 3-oxoacyl-CoA. Very-long-chain (3R)-3-hydroxyacyl-CoA + NADP+ <=> Very-long-chain 3-oxoacyl-CoA + NADPH + H+ (R10826, EC 1.1.1.330). Catalysed by 17beta-estradiol 17-dehydrogenase / very-long-chain 3-oxoacyl-CoA reductase: hsd17b12b, hsd20b2, hsd17b12a.
  Very-long-chain (3R)-3-hydroxyacyl-CoA <=> Very-long-chain trans-2,3-dehydroacyl-CoA. Very-long-chain (3R)-3-hydroxyacyl-CoA <=> Very-long-chain trans-2,3-dehydroacyl-CoA + H2O (R10827, EC 4.2.1.134). Catalysed by very-long-chain (3R)-3-hydroxyacyl-CoA dehydratase: 138589993, hacd2 (138592247), hacd1 (138595933), hacd4 (138600949), hacd3 (138613147).
  1-Phosphatidyl-1D-myo-inositol 3,5-bisphosphate <=> 1-Phosphatidyl-1D-myo-inositol 5-phosphate. 1-Phosphatidyl-1D-myo-inositol 3,5-bisphosphate + H2O <=> 1-Phosphatidyl-1D-myo-inositol 5-phosphate + Orthophosphate (R10928, EC 3.1.3.95). Catalysed by myotubularin: mtm1; myotubularin-related protein 1/2: mtmr2 (138597776), mtmr1a (138600537); myotubularin-related protein 3/4: mtmr4 (138598850), mtmr3 (138610383); myotubularin-related protein 6/7/8: 138594734, mtmr6 (138595733), mtmr7a (138597951); myotubularin-related protein 14: mtmr14 (138605683).
  1-Phosphatidyl-1D-myo-inositol 5-phosphate <=> 1-Phosphatidyl-D-myo-inositol 4,5-bisphosphate. ATP + 1-Phosphatidyl-1D-myo-inositol 5-phosphate <=> ADP + 1-Phosphatidyl-D-myo-inositol 4,5-bisphosphate (R05803, EC 2.7.1.149). Catalysed by 1-phosphatidylinositol-5-phosphate 4-kinase: pip4k2ca (138590105), pip4k2aa (138595661), 138604870, 138606027.
  (S)-2-Aminobutanoate <=> 2-Oxobutanoate. (S)-2-Aminobutanoate + 2-Oxoglutarate <=> 2-Oxobutanoate + L-Glutamate (R10991, EC 2.6.1.42). Catalysed by branched-chain amino acid aminotransferase: bcat1, bcat2.
  (S)-2-Aminobutanoate <=> 2-Oxobutanoate. L-Alanine + 2-Oxobutanoate <=> Pyruvate + (S)-2-Aminobutanoate (R10992, EC 2.6.1.44). Catalysed by alanine-glyoxylate transaminase / (R)-3-amino-2-methylpropionate-pyruvate transaminase: 138602086.
  (S)-2-Aminobutanoate <=> gamma-L-Glutamyl-L-2-aminobutyrate. ATP + L-Glutamate + (S)-2-Aminobutanoate <=> ADP + Orthophosphate + gamma-L-Glutamyl-L-2-aminobutyrate (R10993, EC 6.3.2.2). Catalysed by glutamate---cysteine ligase catalytic subunit: gclc; glutamate---cysteine ligase regulatory subunit: gclm.
  gamma-L-Glutamyl-L-2-aminobutyrate <=> Ophthalmate. ATP + gamma-L-Glutamyl-L-2-aminobutyrate + Glycine <=> ADP + Orthophosphate + Ophthalmate (R10994, EC 6.3.2.3). Catalysed by glutathione synthase: gss.
  1-Phosphatidyl-1D-myo-inositol 3,5-bisphosphate <=> 1-Phosphatidyl-1D-myo-inositol 3-phosphate. 1-Phosphatidyl-1D-myo-inositol 3,5-bisphosphate + H2O <=> 1-Phosphatidyl-1D-myo-inositol 3-phosphate + Orthophosphate (R12124, EC 3.1.3.-). Catalysed by phosphatidylinositol 3,5-bisphosphate 5-phosphatase: fig4a (138612656).
  Polyprenol <=> Dolichol. Dolichol + NADP+ <=> Polyprenol + NADPH + H+ (R12299, EC 1.3.1.94). Catalysed by 3-oxo-5-alpha-steroid 4-dehydrogenase 3 / polyprenol reductase: srd5a3.
  Dolichol <=> Dolichyl phosphate. CTP + Dolichol <=> CDP + Dolichyl phosphate (R01018, EC 2.7.1.108). Catalysed by dolichol kinase: dolk (138602177).
  Dolichol <=> Dolichal. Dolichol + NADP+ <=> Dolichal + NADPH + H+ (R13403, EC 1.1.1.441). Catalysed by polyprenol dehydrogenase [NAD(P)H]: 138592925, dhrsx (138603695).
  Dolichal <=> ditrans,polycis-Polyprenal. Dolichal + NADP+ <=> ditrans,polycis-Polyprenal + NADPH + H+ (R13444, EC 1.3.1.94). Catalysed by 3-oxo-5-alpha-steroid 4-dehydrogenase 3 / polyprenol reductase: srd5a3.
  C22972 <=> C22966 + Hexadecanoic acid. C22972 + H2O <=> C22966 + Hexadecanoic acid (R12687, EC 3.-.-.-). Catalysed by GPI inositol-deacylase: pgap1.
  C22966 <=> C22967. C22966 + H2O <=> C22967 + Unsaturated fatty acid (R13395, EC 3.1.1.-). Catalysed by post-GPI attachment to proteins factor 3: pgap3.
  Daidzin <=> Daidzein. Daidzin + H2O <=> Daidzein + beta-D-Glucose (R13051, EC 3.2.1.21). Catalysed by beta-glucosidase: gba3.
  5alpha-Pregnane-3,20-dione <=> 5alpha-Pregnan-17alpha-ol-3,20-dione. 5alpha-Pregnane-3,20-dione + [Reduced NADPH---hemoprotein reductase] + Oxygen <=> 5alpha-Pregnan-17alpha-ol-3,20-dione + [Oxidized NADPH---hemoprotein reductase] + H2O (R13212, EC 1.14.14.19). Catalysed by steroid 17alpha-monooxygenase / 17alpha-hydroxyprogesterone deacetylase: cyp17a1, cyp17a2.
  (GlcN)1 (Man)3 (EtN)2 (P)2 (protein)1 (Ino-P)1 <=> (GalNAc)1 (GlcN)1 (Man)3 (EtN)2 (P)2 (protein)1 (Ino-P)1. UDP-N-acetyl-D-galactosamine + G13046 <=> UDP + G13350 (R13390). Catalysed by post-GPI attachment to proteins factor 4: pgap4 (138595210).
  (GalNAc)1 (GlcN)1 (Man)3 (EtN)2 (P)2 (protein)1 (Ino-P)1 <=> (Gal)1 (GalNAc)1 (GlcN)1 (Man)3 (EtN)2 (P)2 (protein)1 (Ino-P)1. UDP-D-galactose + G13350 <=> UDP + G13351 (R13391, EC 2.4.1.62). Catalysed by ganglioside galactosyltransferase: b3galt4.
  Polyprenol <=> ditrans,polycis-Polyprenal. Polyprenol + NAD+ <=> ditrans,polycis-Polyprenal + NADH + H+ (R13402, EC 1.1.1.441). Catalysed by polyprenol dehydrogenase [NAD(P)H]: 138592925, dhrsx.
  21-Deoxycortisol <=> 11beta-Hydroxyandrost-4-ene-3,17-dione. 21-Deoxycortisol + [Reduced NADPH---hemoprotein reductase] + Oxygen <=> 11beta-Hydroxyandrost-4-ene-3,17-dione + Acetate + [Oxidized NADPH---hemoprotein reductase] + H2O (R13460, EC 1.14.14.32). Catalysed by steroid 17alpha-monooxygenase / 17alpha-hydroxyprogesterone deacetylase: cyp17a1, cyp17a2.
  Acyl-[acyl-carrier protein] + Malonyl-[acyl-carrier protein] <=> 3-Oxoacyl-[acyl-carrier protein] + CO2 + Acyl-carrier protein (R02768, EC 2.3.1.179). Catalysed by 3-oxoacyl-[acyl-carrier-protein] synthase II: oxsm.

[Other genes on the map]
  uqcrfs1 (138589607): ubiquinol-cytochrome c reductase iron-sulfur subunit [K00411; EC 7.1.1.8]
  138613107: ubiquinol-cytochrome c reductase iron-sulfur subunit [K00411; EC 7.1.1.8]
  cyc1 (138605754): ubiquinol-cytochrome c reductase cytochrome c1 subunit [K00413]
  uqcrc1 (138605636): (RefSeq) cytochrome b-c1 complex subunit 1, mitochondrial [K00414]
  uqcrc2b (138593357): (RefSeq) cytochrome b-c1 complex subunit 2, mitochondrial isoform X1 [K00415]
  uqcrc2a (138602811): (RefSeq) ubiquinol-cytochrome c reductase core protein 2a [K00415]
  uqcrh (138607289): ubiquinol-cytochrome c reductase subunit 6 [K00416]
  138611867: ubiquinol-cytochrome c reductase subunit 6 [K00416]
  uqcrq (138598532): ubiquinol-cytochrome c reductase subunit 8 [K00418]
  uqcr10 (138602242): ubiquinol-cytochrome c reductase subunit 9 [K00419]
  138607562: ubiquinol-cytochrome c reductase subunit 10 [K00420]
  uqcr11 (138611796): ubiquinol-cytochrome c reductase subunit 10 [K00420]
  scdb (138588426): stearoyl-CoA desaturase (Delta-9 desaturase) [K00507; EC 1.14.19.1]
  scd (138593183): stearoyl-CoA desaturase (Delta-9 desaturase) [K00507; EC 1.14.19.1]
  b3gat1a (138596814): galactosylgalactosylxylosylprotein 3-beta-glucuronosyltransferase 1 [K00735; EC 2.4.1.135]
  b3gat1b (138596960): galactosylgalactosylxylosylprotein 3-beta-glucuronosyltransferase 1 [K00735; EC 2.4.1.135]
  st6gal2a (138592210): beta-galactoside alpha-2,6-sialyltransferase (sialyltransferase 2) [K00779; EC 2.4.3.1]
  glceb (138589272): heparosan-N-sulfate-glucuronate 5-epimerase [K01793; EC 5.1.3.17]
  atp5pb (138589742): F-type H+-transporting ATPase subunit b [K02127]
  138585571: F-type H+-transporting ATPase subunit c [K02128]
  atp5mc3a (138592175): F-type H+-transporting ATPase subunit c [K02128]
  atp5mc1 (138602611): F-type H+-transporting ATPase subunit c [K02128]
  atp5mf (138604325): F-type H+-transporting ATPase subunit f [K02130]
  atp5pf (138603630): F-type H+-transporting ATPase subunit 6 [K02131]
  atp5f1a (138601887): F-type H+-transporting ATPase subunit alpha [K02132]
  138610394: F-type H+-transporting ATPase subunit alpha [K02132]
  138592294: ATP synthase subunit beta, mitochondrial-like [K02133; EC 7.1.2.2]
  138603683: ATP synthase subunit beta, mitochondrial [K02133; EC 7.1.2.2]
  atp5f1d (138607455): F-type H+-transporting ATPase subunit delta [K02134]
  atp5f1e (138589443): F-type H+-transporting ATPase subunit epsilon [K02135]
  atp5f1c (138599382): F-type H+-transporting ATPase subunit gamma [K02136]
  atp5po (138598184): F-type H+-transporting ATPase subunit O [K02137]
  atp5pd (138594803): F-type H+-transporting ATPase subunit d [K02138]
  atp5mg (138603205): F-type H+-transporting ATPase subunit g [K02140]
  138611521: F-type H+-transporting ATPase subunit g [K02140]
  atp6v1h (138612106): V-type H+-transporting ATPase subunit H [K02144]
  138595698: V-type H+-transporting ATPase subunit A [K02145; EC 7.1.2.2]
  atp6v1ab (138595959): V-type H+-transporting ATPase subunit A [K02145; EC 7.1.2.2]
  138611207: V-type proton ATPase subunit d 1-like [K02146]
  atp6v1b2a (138588583): (RefSeq) V-type proton ATPase subunit B, kidney isoform [K02147]
  atp6v1b2b (138601833): (RefSeq) V-type proton ATPase subunit B, brain isoform [K02147]
  atp6v1c2 (138591585): V-type H+-transporting ATPase subunit C [K02148]
  atp6v1c1b (138609396): V-type H+-transporting ATPase subunit C [K02148]
  atp6v1d (138613736): V-type H+-transporting ATPase subunit D [K02149]
  atp6v1e1b (138599327): V-type H+-transporting ATPase subunit E [K02150]
  atp6v1e1a (138612919): V-type H+-transporting ATPase subunit E [K02150]
  atp6v1f (138599596): V-type H+-transporting ATPase subunit F [K02151]
  atp6v1g1 (138602445): V-type H+-transporting ATPase subunit G [K02152]
  atp6v0e2 (138594940): V-type H+-transporting ATPase subunit e [K02153]
  atp6v0e1 (138598346): V-type H+-transporting ATPase subunit e [K02153]
  138593115: V-type proton ATPase 116 kDa subunit a 1-like isoform X1 [K02154]
  138597953: V-type proton ATPase 116 kDa subunit a 3-like [K02154]
  atp6v0a2a (138601747): (RefSeq) V-type proton ATPase 116 kDa subunit a 2 isoform X1 [K02154]
  138602555: V-type proton ATPase 116 kDa subunit a 1-like isoform X1 [K02154]
  atp6v0a2b (138610967): (RefSeq) V-type proton ATPase 116 kDa subunit a [K02154]
  atp6v0cb (138593308): V-type H+-transporting ATPase 16kDa proteolipid subunit [K02155]
  atp6v0ca (138602942): V-type H+-transporting ATPase 16kDa proteolipid subunit [K02155]
  cox11 (138593549): cytochrome c oxidase assembly protein subunit 11 [K02258]
  cox17 (138592709): cytochrome c oxidase assembly protein subunit 17 [K02260]
  cox4i2 (138589576): cytochrome c oxidase subunit 4 [K02263]
  cox4i1 (138591494): cytochrome c oxidase subunit 4 [K02263]
  138589430: cytochrome c oxidase subunit 5a [K02264]
  cox5aa (138613015): cytochrome c oxidase subunit 5a [K02264]
  cox6a2 (138604198): cytochrome c oxidase subunit 6a [K02266]
  cox6a1 (138609834): cytochrome c oxidase subunit 6a [K02266]
  cox6b2 (138583980): cytochrome c oxidase subunit 6b [K02267]
  cox6b1 (138593508): cytochrome c oxidase subunit 6b [K02267]
  138608942: cytochrome c oxidase subunit 6b [K02267]
  cox6c (138606073): cytochrome c oxidase subunit 6c [K02268]
  cox7a2b (138585461): cytochrome c oxidase subunit 7a [K02270]
  138588484: cytochrome c oxidase subunit 7a [K02270]
  138591543: cytochrome c oxidase subunit 7a [K02270]
  cox7a2l (138593749): cytochrome c oxidase subunit 7a [K02270]
  cox7a1 (138597234): cytochrome c oxidase subunit 7a [K02270]
  cox7b (138602342): cytochrome c oxidase subunit 7b [K02271]
  cox7c (138610731): cytochrome c oxidase subunit 7c [K02272]
  138583609: cytochrome c oxidase subunit 8 [K02273]
  cox8a (138591558): cytochrome c oxidase subunit 8 [K02273]
  cox8b (138613134): cytochrome c oxidase subunit 8 [K02273]
  fuom (138588821): L-fucose mutarotase [K02431; EC 5.1.3.29]
  138598162: heparan sulfate N-deacetylase/N-sulfotransferase NDST1 [K02576; EC 3.5.1.-, 2.8.2.8]
  138588501: heparan sulfate N-deacetylase/N-sulfotransferase NDST2 [K02577; EC 3.5.1.-, 2.8.2.8]
  ndst3 (138594712): heparan sulfate N-deacetylase/N-sulfotransferase NDST4 [K02579; EC 3.5.1.-, 2.8.2.8]
  slc33a1 (138597530): MFS transporter, PAT family, solute carrier family 33 (acetyl-CoA transportor), member 1 [K03372; EC 2.3.1.-]
  atp6v0b (138612112): V-type H+-transporting ATPase 21kDa proteolipid subunit [K03661]
  atp6ap1b (138589804): V-type H+-transporting ATPase S1 subunit [K03662]
  atp6ap1a (138590376): V-type H+-transporting ATPase S1 subunit [K03662]
  ndufs4 (138610544): NADH dehydrogenase (ubiquinone) Fe-S protein 4 [K03937]
  ndufs5 (138609134): NADH dehydrogenase (ubiquinone) Fe-S protein 5 [K03938]
  ndufs6 (138609146): NADH dehydrogenase (ubiquinone) Fe-S protein 6 [K03939]
  ndufa1 (138598240): NADH dehydrogenase (ubiquinone) 1 alpha subcomplex subunit 1 [K03945]
  ndufa2 (138603320): NADH dehydrogenase (ubiquinone) 1 alpha subcomplex subunit 2 [K03946]
  ndufa3 (138584150): NADH dehydrogenase (ubiquinone) 1 alpha subcomplex subunit 3 [K03947]
  ndufa4l2a (138590046): NADH dehydrogenase (ubiquinone) 1 alpha subcomplex subunit 4 [K03948]
  coxfa4b (138593710): NADH dehydrogenase (ubiquinone) 1 alpha subcomplex subunit 4 [K03948]
  coxfa4a (138604162): NADH dehydrogenase (ubiquinone) 1 alpha subcomplex subunit 4 [K03948]
  138606423: NADH dehydrogenase (ubiquinone) 1 alpha subcomplex subunit 4 [K03948]
  ndufa5 (138599654): NADH dehydrogenase (ubiquinone) 1 alpha subcomplex subunit 5 [K03949]
  ndufa6 (138604488): NADH dehydrogenase (ubiquinone) 1 alpha subcomplex subunit 6 [K03950]
  ndufa7 (138607789): NADH dehydrogenase (ubiquinone) 1 alpha subcomplex subunit 7 [K03951]
  ndufa8 (138602164): NADH dehydrogenase (ubiquinone) 1 alpha subcomplex subunit 8 [K03952]
  ndufa9a (138612571): NADH dehydrogenase (ubiquinone) 1 alpha subcomplex subunit 9 [K03953]
  ndufa10 (138592313): NADH dehydrogenase (ubiquinone) 1 alpha subcomplex subunit 10 [K03954]
  ndufab1b (138604279): NADH dehydrogenase (ubiquinone) 1 alpha/beta subcomplex 1, acyl-carrier protein [K03955]
  ndufa11 (138607737): NADH dehydrogenase (ubiquinone) 1 alpha subcomplex subunit 11 [K03956]
  138584607: NADH dehydrogenase (ubiquinone) 1 beta subcomplex subunit 1 [K03957]
  ndufb2 (138599493): NADH dehydrogenase (ubiquinone) 1 beta subcomplex subunit 2 [K03958]
  ndufb3 (138611293): NADH dehydrogenase (ubiquinone) 1 beta subcomplex subunit 3 [K03959]
  ndufb4 (138596049): NADH dehydrogenase (ubiquinone) 1 beta subcomplex subunit 4 [K03960]
  ndufb5 (138607552): NADH dehydrogenase (ubiquinone) 1 beta subcomplex subunit 5 [K03961]
  ndufb6 (138594259): NADH dehydrogenase (ubiquinone) 1 beta subcomplex subunit 6 [K03962]
  ndufb7 (138594852): NADH dehydrogenase (ubiquinone) 1 beta subcomplex subunit 7 [K03963]
  ndufb8 (138593583): NADH dehydrogenase (ubiquinone) 1 beta subcomplex subunit 8 [K03964]
  ndufb9 (138609052): NADH dehydrogenase (ubiquinone) 1 beta subcomplex subunit 9 [K03965]
  ndufb10 (138602935): NADH dehydrogenase (ubiquinone) 1 beta subcomplex subunit 10 [K03966]
  ndufc1 (138598662): NADH dehydrogenase (ubiquinone) 1 subunit C1 [K03967]
  ndufc2 (138597211): NADH dehydrogenase (ubiquinone) 1 subunit C2 [K03968]
  gpaa1 (138611783): GPI-anchor transamidase subunit GAA1 [K05289]
  pigk (138612105): GPI-anchor transamidase subunit K [K05290]
  pigs (138601984): GPI-anchor transamidase subunit S [K05291]
  pigt (138589674): GPI-anchor transamidase subunit T [K05292]
  pigu (138606041): GPI-anchor transamidase subunit U [K05293]
  138592346: cytochrome c-b [K08738]
  b4galnt3b (138613115): beta-1,4-N-acetylgalactosaminyltransferase 3 [K09656; EC 2.4.1.244]
  b4galnt4a (138613198): beta-1,4-N-acetylgalactosaminyltransferase 4 [K09657; EC 2.4.1.244]
  chst10 (138603544): carbohydrate 3-sulfotransferase 10 [K09674; EC 2.8.2.-]
  b3gat2 (138588201): galactosylgalactosylxylosylprotein 3-beta-glucuronosyltransferase 2 [K10157; EC 2.4.1.135]
  ndufb11 (138590088): NADH dehydrogenase (ubiquinone) 1 beta subcomplex subunit 11 [K11351]
  ndufa12 (138599675): NADH dehydrogenase (ubiquinone) 1 alpha subcomplex subunit 12 [K11352]
  ndufa13 (138611657): NADH dehydrogenase (ubiquinone) 1 alpha subcomplex subunit 13 [K11353]
  pdhx (138612969): dihydrolipoamide dehydrogenase-binding protein of pyruvate dehydrogenase complex [K13997]
  138589248: 6-phosphofructo-2-kinase / fructose-2,6-biphosphatase 1 [K19028; EC 2.7.1.105, 3.1.3.46]
  pfkfb1 (138589891): 6-phosphofructo-2-kinase / fructose-2,6-biphosphatase 1 [K19028; EC 2.7.1.105, 3.1.3.46]
  pfkfb2a (138589512): 6-phosphofructo-2-kinase / fructose-2,6-biphosphatase 2 [K19029; EC 2.7.1.105, 3.1.3.46]
  pfkfb2b (138605366): 6-phosphofructo-2-kinase / fructose-2,6-biphosphatase 2 [K19029; EC 2.7.1.105, 3.1.3.46]
  pfkfb4b (138605470): 6-phosphofructo-2-kinase / fructose-2,6-biphosphatase 4 [K19030; EC 2.7.1.105, 3.1.3.46]
  pfkfb4a (138605506): 6-phosphofructo-2-kinase / fructose-2,6-biphosphatase 4 [K19030; EC 2.7.1.105, 3.1.3.46]

[Modules complete in this genome]
  Steroid hormone biosynthesis, cholesterol => pregnenolone => progesterone (M00107)
  C21-Steroid hormone biosynthesis, progesterone => cortisol/cortisone (M00109)
  C19/C18-Steroid hormone biosynthesis, pregnenolone => androstenedione => estrone (M00110)
  Serine biosynthesis, glycerate-3P => serine (M00020)
  Thyroid hormone biosynthesis, tyrosine => triiodothyronine/thyroxine (M00043)
  C10-C20 isoprenoid biosynthesis, non-plant eukaryotes (M00367)
  Urea cycle (M00029)
  Methionine degradation (M00035)
  Ubiquinone biosynthesis, eukaryotes, 4-hydroxybenzoate + polyprenyl-PP => ubiquinone (M00128)
  Pyrimidine degradation, uracil => beta-alanine, thymine => 3-aminoisobutanoate (M00046)
  De novo purine biosynthesis, PRPP + glutamine => IMP (M00048)
  Adenine ribonucleotide biosynthesis, IMP => ADP,ATP (M00049)
  Guanine ribonucleotide biosynthesis, IMP => GDP,GTP (M00050)
  Pyrimidine ribonucleotide biosynthesis, UMP => UDP/UTP,CDP/CTP (M00052)
  Inositol phosphate metabolism, PI=> PIP2 => Ins(1,4,5)P3 => Ins(1,3,4,5)P4 (M00130)
  Inositol phosphate metabolism, Ins(1,3,4,5)P4 => Ins(1,3,4)P3 => myo-inositol (M00131)
  Inositol phosphate metabolism, Ins(1,3,4)P3 => phytate (M00132)
  Polyamine biosynthesis, arginine => ornithine => putrescine (M00134)
  Lysine degradation, lysine => saccharopine => acetoacetyl-CoA (M00032)
  Methionine salvage pathway (M00034)
  Leucine degradation, leucine => acetoacetate + acetyl-CoA (M00036)
  beta-Oxidation, acyl-CoA synthesis (M00086)
  Lactosylceramide biosynthesis (M00066)
  C1-unit interconversion, eukaryotes (M00141)
  N-glycan precursor biosynthesis (M00055)
  Glycosaminoglycan biosynthesis, linkage tetrasaccharide (M00057)
  Glycosaminoglycan biosynthesis, chondroitin sulfate backbone (M00058)
  Glycosaminoglycan biosynthesis, heparan sulfate backbone (M00059)
  Cysteine biosynthesis, homocysteine + serine => cysteine (M00338)
  Melatonin biosynthesis, animals, tryptophan => serotonin => melatonin (M00037)
  Tryptophan metabolism, tryptophan => kynurenine => 2-aminomuconate (M00038)
  Catecholamine biosynthesis, tyrosine => dopamine => noradrenaline => adrenaline (M00042)
  Tyrosine degradation, tyrosine => homogentisate (M00044)
  Histidine degradation, histidine => N-formiminoglutamate => glutamate (M00045)
  Creatine pathway (M00047)
  NADH dehydrogenase (ubiquinone) Fe-S protein/flavoprotein complex, mitochondria (M00143)
  NADH dehydrogenase (ubiquinone) 1 alpha subcomplex (M00146)
  NADH dehydrogenase (ubiquinone) 1 beta subcomplex (M00147)
  Succinate dehydrogenase (ubiquinone) (M00148)
  Citrate cycle, first carbon oxidation, oxaloacetate => 2-oxoglutarate (M00010)
  Citrate cycle, second carbon oxidation, 2-oxoglutarate => oxaloacetate (M00011)
  Glycolysis, core module involving three-carbon compounds (M00002)
  Gluconeogenesis, oxaloacetate => fructose-6P (M00003)
  Pentose phosphate pathway (Pentose phosphate cycle) (M00004)
  PRPP biosynthesis, ribose-5P => PRPP (M00005)
  Pentose phosphate pathway, oxidative phase, glucose-6P => ribulose-5P (M00006)
  Glycolysis (Embden-Meyerhof pathway), glucose => pyruvate (M00001)
  Glutathione biosynthesis, glutamate => glutathione (M00118)
  Fatty acid elongation in endoplasmic reticulum (M00415)
  Pentose phosphate pathway, non-oxidative phase, fructose-6P => ribose-5P (M00007)
  Citrate cycle (TCA cycle, Krebs cycle) (M00009)
  Cholecalciferol biosynthesis (M00103)
  Glucuronate pathway (uronate pathway) (M00014)
  Proline biosynthesis, glutamate => proline (M00015)
  Coenzyme A biosynthesis, pantothenate => CoA (M00120)
  C5 isoprenoid biosynthesis, mevalonate pathway (M00095)
  Acylglycerol degradation (M00098)
  Sphingosine biosynthesis (M00099)
  Propanoyl-CoA metabolism, propanoyl-CoA => succinyl-CoA (M00741)
  Purine degradation, xanthine => urea (M00546)
  UDP-Glc biosynthesis, Glc => UDP-Glc (M00549)
  Betaine biosynthesis, choline => betaine (M00555)
  Glycine cleavage system (M00621)
  Galactose degradation, Leloir pathway, galactose => alpha-D-glucose-1P (M00632)
  UDP-Gal biosynthesis, Gal => UDP-Gal (M00554)
  Sulfoglycolipids biosynthesis, ceramide/1-alkyl-2-acylglycerol => sulfatide/seminolipid (M00067)
  Glycosphingolipid biosynthesis, ganglio series, LacCer => GT3 (M00069)
  Glycosphingolipid biosynthesis, lacto-series, LacCer => Lc4Cer (M00070)
  Glycosphingolipid biosynthesis, neolacto-series, LacCer => nLc4Cer (M00071)
  N-glycosylation by oligosaccharyltransferase (M00072)
  N-glycan precursor trimming (M00073)
  N-glycan biosynthesis, complex type (M00075)
  Dermatan sulfate degradation (M00076)
  Chondroitin sulfate degradation (M00077)
  V-type ATPase, eukaryotes (M00160)
  Heparan sulfate degradation (M00078)
  Keratan sulfate degradation (M00079)
  Fatty acid biosynthesis, initiation (M00082)
  Fatty acid biosynthesis, elongation (M00083)
  Pyruvate oxidation, pyruvate => acetyl-CoA (M00307)
  Fatty acid elongation in mitochondria (M00085)
  beta-Oxidation (M00087)
  Triacylglycerol biosynthesis (M00089)
  Phosphatidylcholine (PC) biosynthesis, choline => PC (M00090)
  Phosphatidylcholine (PC) biosynthesis, PE => PC (M00091)
  Phosphatidylethanolamine (PE) biosynthesis, ethanolamine => PE (M00092)
  Ceramide biosynthesis (M00094)
  beta-Oxidation, peroxisome, VLCFA (M00861)
  Heme biosynthesis, animals and fungi, glycine => heme (M00868)
  Tetrahydrobiopterin biosynthesis, GTP => BH4 (M00842)
  Arginine biosynthesis, ornithine => arginine (M00844)
  Glycogen degradation, glycogen => glucose-6P (M00855)
  Glycogen biosynthesis, glucose-1P => glycogen/starch (M00854)
  Lipoic acid biosynthesis, eukaryotes, octanoyl-ACP => dihydrolipoyl-H (M00882)
  Lipoic acid biosynthesis, animals and bacteria, octanoyl-ACP => dihydrolipoyl-H => dihydrolipoyl-E2 (M00883)
  Molybdenum cofactor biosynthesis, GTP => molybdenum cofactor (M00880)
  UDP-GlcNAc biosynthesis, eukaryotes, Fru-6P => UDP-GlcNAc (M00892)
  O-glycan biosynthesis, mannose type (core M3) (M00872)
  Pyrimidine deoxyribonucleotide biosynthesis, UDP => dTTP (M00938)
  Proline degradation, proline => glutamate (M00970)
  Proline metabolism (M00972)
  Guanine ribonucleotide degradation, GMP => Urate (M00959)
  CMP-Neu5Ac/Neu5Gc biosynthesis, animals, UDP-GlcNAc => CMP-Neu5Ac => CMP-Neu5Gc (M00955)
  Betaine metabolism, animals, betaine => glycine (M00974)
  Adenine ribonucleotide degradation, AMP => Urate (M00958)
  NAD biosynthesis, tryptophan => quinolinate => NAD (M00912)
  GDP-L-Fuc biosynthesis, GDP-Man => GDP-L-Fuc (M01016)
  GPI-anchor remodeling (M00983)
  UDP-GlcNAc biosynthesis, GlcNAc => UDP-GlcNAc (M01003)
  GDP-Man biosynthesis, Man => GDP-Man (M01015)
  GDP-Man biosynthesis, Fru-6P => GDP-Man (M01000)
  C19-Steroid hormone biosynthesis, pregnenolone => testosterone => dihydrotestosterone (M00976)
